Inositol phosphate metabolism in an organism or community that the file does not name
Subsystem of Model Exported from COBRA Toolbox (emilpaulitz/PCM), a genome-scale metabolic model of an organism or community that the file does not name. It holds 6 reactions and 3 genes.

1. 1D-myo-inositol-3-phosphate lyase (isomerizing) (R07324), EC 5.5.1.4
   D-Glucose 6-phosphate + 0.44804 prot_standard => 1D-myo-Inositol 3-phosphate  (chloroplast)
   Rhea 10716, 10717; KEGG R07324; MetaNetX MNXR195410

2. 1D-myo-inositol 3-phosphate phosphohydrolase (R01187_EXP_1), EC 3.1.3.25
   H2O, water + 1D-myo-Inositol 3-phosphate + 0.0419206 prot_Q94F00 => Orthophosphate + 2 H+, proton + myo-Inositol  (chloroplast)
   Genes: At1g31190
   Rhea 30739, 30740; KEGG R01187; MetaNetX MNXR195409
   Note: Imported from aragem model, gpr from Uniprot

3. ATP:1D-myo-inositol 3-phosphotransferase; (R07279), EC 2.7.1.64
   Adenosine 5-triphosphate + H+, proton + myo-Inositol + 0.44804 prot_standard => Adenosine 5-diphosphate + 1D-myo-Inositol 3-phosphate  (chloroplast)
   Rhea 21804, 21805; KEGG R07279; MetaNetX MNXR110962
   Note: Evidence and GPR from Uniprot or BRENDA

4. 1D-myo-inositol 3-phosphate phosphohydrolase (R01187_EXP_2), EC 3.1.3.25
   H2O, water + 1D-myo-Inositol 3-phosphate + 0.03963 prot_Q6NPM8 => Orthophosphate + 2 H+, proton + myo-Inositol  (chloroplast)
   Genes: At4g39120
   Rhea 30739, 30740; KEGG R01187; MetaNetX MNXR195409
   Note: Imported from aragem model, gpr from Uniprot

5. D-glyceraldehyde-3-phosphate aldose-ketose-isomerase (R01015), EC 5.3.1.1
   Glyceraldehyde 3-phosphate + 0.00227338 prot_G00455 => glycerone phosphate  (chloroplast)
   Genes: ATBla_1_2G21180
   Rhea 18585, 18586; KEGG R01015; MetaNetX MNXR146574

6. D-glyceraldehyde-3-phosphate aldose-ketose-isomerase (reversible) (R01015_REV), EC 5.3.1.1
   glycerone phosphate + 0.00709799 prot_G00455 => Glyceraldehyde 3-phosphate  (chloroplast)
   Genes: ATBla_1_2G21180
   Rhea 18585, 18586; KEGG R01015; MetaNetX MNXR146574

Genes: ATBla_1_2G21180, At1g31190, At4g39120